One subsystem of iAB_RBC_283 (z-haiman/iRBC_GEM), a genome-scale metabolic model of an organism or community that the file does not name: 35 reactions and 13 genes.
The model file names no subsystems; reactions are grouped by the subsystem or pathway that their identifiers have in BiGG, VMH, KEGG or MetaCyc, so a group may be only a fragment of its pathway.

- CTP + H+ + Phosphatidic acid (homo sapiens, C16:0, C16:0) → CDP diacylglycerol (homo sapiens, C16:0, C16:0) + Diphosphate in the cytosol. Phosphatidate cytidylyltransferase (C16:0, C16:0), encoded by CDS1. MetaNetX MNXR96564.
- CDP diacylglycerol (homo sapiens, C16:0, C16:0) + Myo-Inositol ⇌ CMP + H+ + Phosphatidylinositol (homo sapiens, C16:0, C16:0) in the cytosol. Phosphatidylinositol synthase (Homo sapiens, C16:0, C16:0), encoded by CDIPT or CDIPT. MetaNetX MNXR96528.
- ATP + Phosphatidylinositol (homo sapiens, C16:0, C16:0) → ADP + H+ + 1-Phosphatidyl-1D-myo-inositol 4-phosphate (homo sapiens, C16:0, C16:0) in the cytosol. Phosphatidylinositol 4-kinase (C16:0,C16:0), encoded by PI4KA or PI4KB or PI4K2A. MetaNetX MNXR102826.
- H2O + 1-Phosphatidyl-1D-myo-inositol 4-phosphate (homo sapiens, C16:0, C16:0) → Diacylglycerol (homo sapiens, C16:0, C16:0) + H+ + 1D-myo-Inositol 1,4-bisphosphate in the cytosol. Phosphatidylinositol 4-phosphate phospholipase C (C16:0,C16:0), encoded by PLCB3. MetaNetX MNXR102791.
- ATP + 1-Phosphatidyl-1D-myo-inositol 4-phosphate (homo sapiens, C16:0, C16:0) → ADP + H+ + Phosphatidylinositol 4,5-bisphosphate (homo sapiens, C16:0, C16:0) in the cytosol. Phosphatidylinositol 4-phosphate 5-kinase (C16:0,C16:0), encoded by PIP4K2A or PIP5K1A or PIP5K1B or PIP4K2B or PIP4K2B or PIP5K1C or PIP4K2C or PIKFYVE or PIKFYVE or PIKFYVE. MetaNetX MNXR102767.
- H2O + Phosphatidylinositol 4,5-bisphosphate (homo sapiens, C16:0, C16:0) → Diacylglycerol (homo sapiens, C16:0, C16:0) + H+ + 1D myo Inositol 1 4 5 trisphosphate in the cytosol. Phosphatidylinositol 4,5-bisphosphate phospholipase C (C16:0, C16:0), encoded by PLCB3. MetaNetX MNXR102728.
- H2O + Phosphatidylinositol (homo sapiens, C16:0, C16:0) → Diacylglycerol (homo sapiens, C16:0, C16:0) + H+ + 1D-myo-Inositol 1-phosphate in the cytosol. Phosphatidylinositol phospholipase C (C16:0,C16:0), encoded by PLCB3. MetaNetX MNXR102852.
- CTP + H+ + Phosphatidic acid (homo sapiens, C16:0, C18:1) → CDP diacylglycerol (homo sapiens, C16:0, C18:1) + Diphosphate in the cytosol. Phosphatidate cytidylyltransferase (C16:0, C18:1), encoded by CDS1. MetaNetX MNXR96566.
- CDP diacylglycerol (homo sapiens, C16:0, C18:1) + Myo-Inositol ⇌ CMP + H+ + Phosphatidylinositol (homo sapiens, C16:0, C18:1) in the cytosol. Phosphatidylinositol synthase (Homo sapiens, C16:0, C18:1), encoded by CDIPT or CDIPT. MetaNetX MNXR96530.
- ATP + Phosphatidylinositol (homo sapiens, C16:0, C18:1) → ADP + H+ + 1-Phosphatidyl-1D-myo-inositol 4-phosphate (homo sapiens, C16:0, C18:1) in the cytosol. Phosphatidylinositol 4-kinase (C16:0,C18:1), encoded by PI4KA or PI4KB or PI4K2A. MetaNetX MNXR102828.
- H2O + 1-Phosphatidyl-1D-myo-inositol 4-phosphate (homo sapiens, C16:0, C18:1) → Diacylglycerol (homo sapiens, C16:0, C18:1) cytosol + H+ + 1D-myo-Inositol 1,4-bisphosphate in the cytosol. Phosphatidylinositol 4-phosphate phospholipase C (C16:0,C18:1), encoded by PLCB3. MetaNetX MNXR102793.
- ATP + 1-Phosphatidyl-1D-myo-inositol 4-phosphate (homo sapiens, C16:0, C18:1) → ADP + H+ + Phosphatidylinositol 4,5-bisphosphate (homo sapiens, C16:0, C18:1) in the cytosol. Phosphatidylinositol 4-phosphate 5-kinase (C16:0,C18:1), encoded by PIP4K2A or PIP5K1A or PIP5K1B or PIP4K2B or PIP4K2B or PIP5K1C or PIP4K2C or PIKFYVE or PIKFYVE or PIKFYVE. MetaNetX MNXR102771.
- H2O + Phosphatidylinositol 4,5-bisphosphate (homo sapiens, C16:0, C18:1) → Diacylglycerol (homo sapiens, C16:0, C18:1) cytosol + H+ + 1D myo Inositol 1 4 5 trisphosphate in the cytosol. Phosphatidylinositol 4,5-bisphosphate phospholipase C (C16:0, C18:1), encoded by PLCB3. MetaNetX MNXR102730.
- H2O + Phosphatidylinositol (homo sapiens, C16:0, C18:1) → Diacylglycerol (homo sapiens, C16:0, C18:1) cytosol + H+ + 1D-myo-Inositol 1-phosphate in the cytosol. Phosphatidylinositol phospholipase C (C16:0,C18:1), encoded by PLCB3. MetaNetX MNXR102854.
- CTP + H+ + Phosphatidic acid (homo sapiens, C16:0, C18:2) → CDP diacylglycerol (homo sapiens, C16:0, C18:2) + Diphosphate in the cytosol. Phosphatidate cytidylyltransferase (C16:0, C18:2), encoded by CDS1. MetaNetX MNXR96567.
- CDP diacylglycerol (homo sapiens, C16:0, C18:2) + Myo-Inositol ⇌ CMP + H+ + Phosphatidylinositol (homo sapiens, C16:0, C18:2) in the cytosol. Phosphatidylinositol synthase (Homo sapiens, C16:0, C18:2), encoded by CDIPT or CDIPT. MetaNetX MNXR96531.
- ATP + Phosphatidylinositol (homo sapiens, C16:0, C18:2) → ADP + H+ + 1-Phosphatidyl-1D-myo-inositol 4-phosphate (homo sapiens, C16:0, C18:2) in the cytosol. Phosphatidylinositol 4-kinase (C16:0,C18:2), encoded by PI4KA or PI4KB or PI4K2A. MetaNetX MNXR102829.
- ATP + 1-Phosphatidyl-1D-myo-inositol 4-phosphate (homo sapiens, C16:0, C18:2) → ADP + H+ + Phosphatidylinositol 4,5-bisphosphate (homo sapiens, C16:0, C18:2) in the cytosol. Phosphatidylinositol 4-phosphate 5-kinase (C16:0,C18:2), encoded by PIP4K2A or PIP5K1A or PIP5K1B or PIP4K2B or PIP4K2B or PIP5K1C or PIP4K2C or PIKFYVE or PIKFYVE or PIKFYVE. MetaNetX MNXR102772.
- H2O + Phosphatidylinositol 4,5-bisphosphate (homo sapiens, C16:0, C18:2) → Diacylglycerol (homo sapiens, C16:0, C18:2) + H+ + 1D myo Inositol 1 4 5 trisphosphate in the cytosol. Phosphatidylinositol 4,5-bisphosphate phospholipase C (C16:0, C18:2), encoded by PLCB3. MetaNetX MNXR102731.
- H2O + 1-Phosphatidyl-1D-myo-inositol 4-phosphate (homo sapiens, C16:0, C18:2) → Diacylglycerol (homo sapiens, C16:0, C18:2) + H+ + 1D-myo-Inositol 1,4-bisphosphate in the cytosol. Phosphatidylinositol 4-phosphate phospholipase C (C16:0,C18:2), encoded by PLCB3. MetaNetX MNXR102794.
- H2O + Phosphatidylinositol (homo sapiens, C16:0, C18:2) → Diacylglycerol (homo sapiens, C16:0, C18:2) + H+ + 1D-myo-Inositol 1-phosphate in the cytosol. Phosphatidylinositol phospholipase C (C16:0,C18:2), encoded by PLCB3. MetaNetX MNXR102855.
- CTP + H+ + Phosphatidic acid (homo sapiens, C18:1, C18:1) → CDP diacylglycerol (homo sapiens, C18:1, C18:1) + Diphosphate in the cytosol. Phosphatidate cytidylyltransferase (C18:1,C18:1), encoded by CDS1. MetaNetX MNXR96573.
- CDP diacylglycerol (homo sapiens, C18:1, C18:1) + Myo-Inositol ⇌ CMP + H+ + Phosphatidylinositol (homo sapiens, C18:1, C18:1) in the cytosol. Phosphatidylinositol synthase (Homo sapiens, C18:1,C18:1), encoded by CDIPT or CDIPT. MetaNetX MNXR96537.
- ATP + Phosphatidylinositol (homo sapiens, C18:1, C18:1) → ADP + H+ + 1-Phosphatidyl-1D-myo-inositol 4-phosphate (homo sapiens, C18:1, C18:1) in the cytosol. Phosphatidylinositol 4-kinase (C18:1,C18:1), encoded by PI4KA or PI4KB or PI4K2A. MetaNetX MNXR102835.
- ATP + 1-Phosphatidyl-1D-myo-inositol 4-phosphate (homo sapiens, C18:1, C18:1) → ADP + H+ + Phosphatidylinositol 4,5-bisphosphate (homo sapiens, C18:1, C18:1) in the cytosol. Phosphatidylinositol 4-phosphate 5-kinase (C18:1,C18:1), encoded by PIP4K2A or PIP5K1A or PIP5K1B or PIP4K2B or PIP4K2B or PIP5K1C or PIP4K2C or PIKFYVE or PIKFYVE or PIKFYVE. MetaNetX MNXR102780.
- H2O + Phosphatidylinositol 4,5-bisphosphate (homo sapiens, C18:1, C18:1) → Diacylglycerol (homo sapiens, C18:1, C18:1) + H+ + 1D myo Inositol 1 4 5 trisphosphate in the cytosol. Phosphatidylinositol 4,5-bisphosphate phospholipase C (C18:1, C18:1), encoded by PLCB3. MetaNetX MNXR102737.
- H2O + 1-Phosphatidyl-1D-myo-inositol 4-phosphate (homo sapiens, C18:1, C18:1) → Diacylglycerol (homo sapiens, C18:1, C18:1) + H+ + 1D-myo-Inositol 1,4-bisphosphate in the cytosol. Phosphatidylinositol 4-phosphate phospholipase C (C18:1,C18:1), encoded by PLCB3. MetaNetX MNXR102800.
- H2O + Phosphatidylinositol (homo sapiens, C18:1, C18:1) → Diacylglycerol (homo sapiens, C18:1, C18:1) + H+ + 1D-myo-Inositol 1-phosphate in the cytosol. Phosphatidylinositol phospholipase C (C18:1,C18:1), encoded by PLCB3. MetaNetX MNXR102861.
- CTP + H+ + Phosphatidic acid (homo sapiens, C18:1, C18:2) → CDP diacylglycerol (homo sapiens, C18:1, C18:2) + Diphosphate in the cytosol. Phosphatidate cytidylyltransferase (C18:1,C18:2), encoded by CDS1. MetaNetX MNXR96574.
- CDP diacylglycerol (homo sapiens, C18:1, C18:2) + Myo-Inositol ⇌ CMP + H+ + Phosphatidylinositol (homo sapiens, C18:1, C18:2) in the cytosol. Phosphatidylinositol synthase (Homo sapiens, C18:1,C18:2), encoded by CDIPT or CDIPT. MetaNetX MNXR96538.
- ATP + Phosphatidylinositol (homo sapiens, C18:1, C18:2) → ADP + H+ + 1-Phosphatidyl-1D-myo-inositol 4-phosphate (homo sapiens, C18:1, C18:2) in the cytosol. Phosphatidylinositol 4-kinase (C18:1,C18:2), encoded by PI4KA or PI4KB or PI4K2A. MetaNetX MNXR102836.
- ATP + 1-Phosphatidyl-1D-myo-inositol 4-phosphate (homo sapiens, C18:1, C18:2) → ADP + H+ + Phosphatidylinositol 4,5-bisphosphate (homo sapiens, C18:1, C18:2) in the cytosol. Phosphatidylinositol 4-phosphate 5-kinase (C18:1,C18:2), encoded by PIP4K2A or PIP5K1A or PIP5K1B or PIP4K2B or PIP4K2B or PIP5K1C or PIP4K2C or PIKFYVE or PIKFYVE or PIKFYVE. MetaNetX MNXR102781.
- H2O + Phosphatidylinositol 4,5-bisphosphate (homo sapiens, C18:1, C18:2) → Diacylglycerol (homo sapiens, C18:1, C18:2) + H+ + 1D myo Inositol 1 4 5 trisphosphate in the cytosol. Phosphatidylinositol 4,5-bisphosphate phospholipase C (C18:1, C18:2), encoded by PLCB3. MetaNetX MNXR102738.
- H2O + 1-Phosphatidyl-1D-myo-inositol 4-phosphate (homo sapiens, C18:1, C18:2) → Diacylglycerol (homo sapiens, C18:1, C18:2) + H+ + 1D-myo-Inositol 1,4-bisphosphate in the cytosol. Phosphatidylinositol 4-phosphate phospholipase C (C18:1,C18:2), encoded by PLCB3. MetaNetX MNXR102801.
- H2O + Phosphatidylinositol (homo sapiens, C18:1, C18:2) → Diacylglycerol (homo sapiens, C18:1, C18:2) + H+ + 1D-myo-Inositol 1-phosphate in the cytosol. Phosphatidylinositol phospholipase C (C18:1,C18:2), encoded by PLCB3. MetaNetX MNXR102862.

Genes: CDIPT, CDS1, PIP4K2A, PIP5K1A, PIP5K1B, PIP4K2B, PIP5K1C, PIP4K2C, PIKFYVE, PLCB3, PI4KA, PI4KB, PI4K2A

Subsystem: Expanded Glycerophospholipid metabolism